One subsystem of AGORA2 Staphylococcus aureus subsp aureus 21196, a genome-scale metabolic model of Staphylococcus aureus subsp aureus 21196, version 2.01: 21 reactions and 21 genes.

1. aconitase (half-reaction A, Citrate hydro-lyase), EC 4.2.1.3
   Citrate <-> cis-Aconitate + H2O  (cytosol)
   Genes: unknown gene and SA21196_RS12780

2. aconitase (half-reaction B, Isocitrate hydro-lyase), EC 4.2.1.3
   cis-Aconitate + H2O <-> Isocitrate  (cytosol)
   Genes: unknown gene and SA21196_RS12780

3. isocitrate dehydrogenase NAD irreversible
   Isocitrate + NAD+ -> 2-Oxoglutarate + CO2 + NADH  (cytosol)

4. 2-oxoglutarate synthase (rev), EC 1.2.7.3
   CO2 + Reduced ferredoxin + Succinyl-CoA <-> 2-Oxoglutarate + CoA + Oxidized ferredoxin + H+  (cytosol)
   Genes: 904729.3.1832_15.peg

5. 2-oxoglutarate dehydrogenase, EC 1.2.4.2
   2-Oxoglutarate + H+ + Thiamine diphosphate -> 3-Carboxy-1-hydroxypropyl-ThPP + CO2  (cytosol)
   Genes: 904729.3.548_12.peg or 904729.3.549_11.peg

6. 3-Carboxy-1-hydroxypropyl-ThPP:lipoamide, EC 1.2.4.2
   3-Carboxy-1-hydroxypropyl-ThPP + lipoamide <-> S-Succinyldihydrolipoamide + Thiamine diphosphate  (cytosol)
   Genes: 904729.3.548_12.peg or 904729.3.549_11.peg

7. Isocitrate Dehydrogenase (NADP), EC 1.1.1.42
   Isocitrate + NADP+ -> 2-Oxoglutarate + CO2 + NADPH  (cytosol)
   Genes: 904729.3.2076_7.peg

8. Oxaloacetate synthase, reversible, EC 2.3.3.1, 2.3.3.3, 4.1.3.7
   Citrate + CoA + H+ <-> Acetyl-CoA + H2O + Oxaloacetate  (cytosol)
   Genes: 904729.3.2077.peg

9. Malate Dehydrogenase, EC 1.1.1.299, 1.1.1.37
   L-malate + NAD+ <-> H+ + NADH + Oxaloacetate  (cytosol)
   Genes: 904729.3.1089_38.peg or 904729.3.923_38.peg

10. phosphoenolpyruvate carboxykinase, EC 4.1.1.49
   ATP + Oxaloacetate -> ADP + CO2 + Phosphoenolpyruvate  (cytosol)
   Genes: 904729.3.685_20.peg

11. succinate dehyrdogenase, EC 1.3.99.1
   FADH2 + Ubiquinone-8 <-> FAD + Ubiquinol-8  (cytosol)
   Genes: (SA21196_RS16725 and SA21196_RS16730) or SA21196_RS16735

12. fumarate reductase, EC 1.3.99.1
   Fumarate + Ubiquinol-8 -> Ubiquinone-8 + Succinate  (cytosol)

13. succinate dehydrogenase, EC 1.3.5.2
   FAD + Succinate <-> FADH2 + Fumarate  (cytosol)
   Genes: SA21196_RS16735 and SA21196_RS16725 and SA21196_RS16730

14. Fumarase, EC 4.2.1.2
   Fumarate + H2O <-> L-malate  (cytosol)
   Genes: 904729.3.1019_36.peg

15. (S)-Malate:FAD oxidoreductase, irreversible
   FAD + L-malate -> FADH2 + Oxaloacetate  (cytosol)
   Genes: SA21196_RS08980 or SA21196_RS11025

16. Malate dehydrogenase (ubiquinone 8 as acceptor), EC 1.1.5.4
   L-malate + Ubiquinone-8 -> Oxaloacetate + Ubiquinol-8  (cytosol)
   Genes: 904729.3.1332_40.peg

17. Malate dehydrogenase (menaquinone 8 as acceptor), EC 1.1.5.4
   L-malate + Menaquinone 8 -> Menaquinol 8 + Oxaloacetate  (cytosol)
   Genes: 904729.3.1332_40.peg

18. succinate dehydrogenase (irreversible), EC 1.3.5.2
   Ubiquinone-8 + Succinate -> Fumarate + Ubiquinol-8  (cytosol)
   Genes: 904729.3.2500_28.peg or 904729.3.2501_27.peg or 904729.3.2502_32.peg

19. succinate dehydrogenase (irreversible) (menaquinone8)
   Menaquinone 8 + Succinate -> Fumarate + Menaquinol 8  (cytosol)
   Genes: 904729.3.2500_28.peg or 904729.3.2501_27.peg or 904729.3.2502_32.peg

20. succinyl-CoA synthetase (ADP-forming), EC 6.2.1.5
   ATP + CoA + Succinate <-> ADP + phosphate + Succinyl-CoA  (cytosol)
   Genes: 904729.3.1874_20.peg or 904729.3.1875_21.peg

21. succinyl-CoA:enzyme N6-(dihydrolipoyl)lysine S-succinyltransferase, irreversible
   dihydrolipoamide + Succinyl-CoA -> S-Succinyldihydrolipoamide + CoA  (cytosol)
   Genes: 904729.3.548_12.peg or 904729.3.549_11.peg

Genes: 904729.3.548_12.peg, 904729.3.549_11.peg, SA21196_RS12780, 904729.3.1019_36.peg, 904729.3.2076_7.peg, SA21196_RS08980, SA21196_RS11025, 904729.3.1089_38.peg, 904729.3.923_38.peg, 904729.3.1332_40.peg, 904729.3.2077.peg, 904729.3.1832_15.peg, 904729.3.685_20.peg, SA21196_RS16735, SA21196_RS16725, SA21196_RS16730, 904729.3.2500_28.peg, 904729.3.2501_27.peg, 904729.3.2502_32.peg, 904729.3.1874_20.peg, 904729.3.1875_21.peg

Subsystem: Citric acid cycle